Shigella_flexneri_2a_str._2457T_SEED_model (yw595/SEED): LOS core oligosaccharide biosynthesis
Organism: Shigella flexneri 2a str. 2457T
5 reactions and 5 genes.

reaction | equation | compartment | EC | gene rule | PMID
rxn03917: sedoheptulose 7-phosphate isomerase | Sedoheptulose7-phosphate <=> D-Glycero-D-manno-heptose7-phosphate | cytosol | 5.-.-.- | (peg.270) or (peg.2918) | -
rxn03918: D-glycero-D-manno-heptose 7-phosphate kinase | ATP + D-Glycero-D-manno-heptose7-phosphate <=> ADP + D-Glycero-D-manno-heptose1-7-bisphosphate | cytosol | 2.7.-.- | peg.2829 | -
rxn03919: D-glycero-D-manno-heptose 1,7-bisphosphate phosphatase | H2O + D-Glycero-D-manno-heptose1-7-bisphosphate => Phosphate + H+ + D-Glycero-D-manno-heptose1-phosphate | cytosol | 3.1.-.- | peg.186 | -
rxn03916: D-glycero-D-manno-hepose 1-phosphate adenyltransferase | ATP + D-Glycero-D-manno-heptose1-phosphate <=> PPi + ADP-D-glycero-D-manno-heptose | cytosol | 2.7.-.- | peg.2829 | -
rxn03511: ADP-D-glycero-D-manno-heptose 6-epimerase | ADP-D-glycero-D-manno-heptose <=> ADP-L-glycero-D-manno-heptose | cytosol | 5.1.3.20 | peg.3533 | -

Genes: peg.2829, peg.3533, peg.186, peg.270, peg.2918